Cardiolipin Biosynthesis CL(10:0/i-14:0/i-16:0/a-25:0) (SMP0181300, PW182992)

Organism: Homo sapiens
Category: Metabolite Pathway / Metabolic

Description
Cardiolipin (CL) is an important component of the inner mitochondrial membrane where it constitutes about 20% of the total lipid composition. It is essential for the optimal function of numerous enzymes that are involved in mitochondrial energy metabolism (Wikipedia). Cardiolipin biosynthesis occurs mainly in the mitochondria, but there also exists an alternative synthesis route for CDP-diacylglycerol that takes place in the endoplasmic reticulum. This second route may supplement this pathway. All membrane-localized enzymes are coloured dark green in the image. First, dihydroxyacetone phosphate (or glycerone phosphate) from glycolysis is used by the cytosolic enzyme glycerol-3-phosphate dehydrogenase [NAD(+)] to synthesize sn-glycerol 3-phosphate. Second, the mitochondrial outer membrane enzyme glycerol-3-phosphate acyltransferase esterifies an acyl-group to the sn-1 position of sn-glycerol 3-phosphate to form 1-acyl-sn-glycerol 3-phosphate (lysophosphatidic acid or LPA). Third, the enzyme 1-acyl-sn-glycerol-3-phosphate acyltransferase converts LPA into phosphatidic acid (PA or 1,2-diacyl-sn-glycerol 3-phosphate) by esterifying an acyl-group to the sn-2 position of the glycerol backbone. PA is then transferred to the inner mitochondrial membrane to continue cardiolipin synthesis. Fourth, magnesium-dependent phosphatidate cytidylyltransferase catalyzes the conversion of PA into CDP-diacylglycerol. Fifth, CDP-diacylglycerol--glycerol-3-phosphate 3-phosphatidyltransferase synthesizes phosphatidylglycerophosphate (PGP). Sixth, phosphatidylglycerophosphatase and protein-tyrosine phosphatase dephosphorylates PGP to form phosphatidylglycerol (PG). Last, cardiolipin synthase catalyzes the synthesis of cardiolipin by transferring a phosphatidyl group from a second CDP-diacylglycerol to PG. It requires a divalent metal cation cofactor.

Proteins
Glycerol-3-phosphate dehydrogenase [NAD(+)], cytoplasmic (GPD1, P21695); 1-Acyl-sn-glycerol-3-phosphate acyltransferase epsilon (AGPAT5, Q9NUQ2); Phosphatidate cytidylyltransferase 2 (CDS2, O95674); CDP-diacylglycerol--glycerol-3-phosphate 3-phosphatidyltransferase, mitochondrial (PGS1, Q32NB8); Phosphatidylglycerophosphatase and protein-tyrosine phosphatase 1 (PTPMT1, Q8WUK0); Cardiolipin synthase (CRLS1, Q9UJA2); Glycerol-3-phosphate acyltransferase

Genes in the diagram
GPAM

Metabolites
CDP-DG(i-16:0/a-25:0); Coenzyme A; Cytidine monophosphate; Cytidine triphosphate; Decanoyl-CoA; Dihydroxyacetone phosphate; Glycerol 3-phosphate; Hydrogen Ion; Isotetradecanoyl-CoA; LysoPA(10:0/0:0); NAD; NADH; PA(10:0/i-14:0); PG(16:0/16:0); Phosphate; Pyrophosphate; Water

Reactions among these elements
1. Dihydroxyacetone phosphate + NADH => Glycerol 3-phosphate + NAD; enzyme: Glycerol-3-phosphate dehydrogenase [NAD(+)], cytoplasmic (GPD1)
2. Decanoyl-CoA + Glycerol 3-phosphate => Coenzyme A + LysoPA(10:0/0:0); enzyme: Glycerol-3-phosphate acyltransferase (GPAM), glycerol-3-phosphate acyltransferase
3. LysoPA(10:0/0:0) + Isotetradecanoyl-CoA => Coenzyme A + PA(10:0/i-14:0); enzyme: 1-Acyl-sn-glycerol-3-phosphate acyltransferase epsilon

References
PMID 16678169, PMID 21173190, PMID 22409430, PMID 18238778, PMID 16460752, PMID 24549054, PMID 7772607, PMID 14702039, PMID 17974005